A KEGG organism pathway
Organism: Campylobacter jejuni subsp. jejuni NCTC 11168-BN148 (Prokaryotes > Bacteria > Campylobacterota > Campylobacter)
Projected from a reference pathway through KEGG orthologs, so not all of it need apply to this organism.

## Reaction sequence 1
(1) ADP => dADP. dADP + Thioredoxin disulfide + H2O <=> Thioredoxin + ADP (R02017, EC 1.17.4.1). Catalysed by ribonucleoside-diphosphate reductase alpha chain: nrdA (BN148_0024); ribonucleoside-diphosphate reductase beta chain: nrdF (BN148_0231c).
(2) dADP <=> dATP. ATP + dADP <=> ADP + dATP (R01137, EC 2.7.4.6). Catalysed by nucleoside-diphosphate kinase: ndk (BN148_0332c).
(3) New starting compound: GDP => dGDP. dGDP + Thioredoxin disulfide + H2O <=> GDP + Thioredoxin (R02019, EC 1.17.4.1). Catalysed by ribonucleoside-diphosphate reductase alpha chain: nrdA; ribonucleoside-diphosphate reductase beta chain: nrdF.
(4) dGDP <=> dGTP. ATP + dGDP <=> ADP + dGTP (R01857, EC 2.7.4.6). Catalysed by nucleoside-diphosphate kinase: ndk.
(5) New starting compound: CDP => dCDP. dCDP + Thioredoxin disulfide + H2O <=> Thioredoxin + CDP (R02024, EC 1.17.4.1). Catalysed by ribonucleoside-diphosphate reductase alpha chain: nrdA; ribonucleoside-diphosphate reductase beta chain: nrdF.
(6) dCDP <=> dCTP. ATP + dCDP <=> ADP + dCTP (R02326, EC 2.7.4.6). Catalysed by nucleoside-diphosphate kinase: ndk.
(7) New starting compound: UDP <=> dUDP. dUDP + Thioredoxin disulfide + H2O <=> Thioredoxin + UDP (R02018, EC 1.17.4.1). Catalysed by ribonucleoside-diphosphate reductase alpha chain: nrdA; ribonucleoside-diphosphate reductase beta chain: nrdF.
(8) dUDP <=> dUTP. ATP + dUDP <=> ADP + dUTP (R02331, EC 2.7.4.6). Catalysed by nucleoside-diphosphate kinase: ndk.

## Reaction sequence 2
(1) IMP => Xanthosine 5'-phosphate. IMP + NAD+ + H2O <=> Xanthosine 5'-phosphate + NADH + H+ (R01130, EC 1.1.1.205). Catalysed by IMP dehydrogenase: guaB (BN148_1058c).
(2) Xanthosine 5'-phosphate => GMP. ATP + Xanthosine 5'-phosphate + Ammonia <=> AMP + Diphosphate + GMP (R01230, EC 6.3.5.2). Catalysed by GMP synthase (glutamine-hydrolysing): guaA (BN148_1248). Alternatively: ATP + Xanthosine 5'-phosphate + L-Glutamine + H2O <=> AMP + Diphosphate + GMP + L-Glutamate (R01231, EC 6.3.5.2). Catalysed by GMP synthase (glutamine-hydrolysing): guaA.
(3) GMP <=> GDP. ATP + GMP <=> ADP + GDP (R00332, EC 2.7.4.8). Catalysed by guanylate kinase: gmk (BN148_1177c).
(4) GDP <=> GTP. ATP + GDP <=> ADP + GTP (R00330, EC 2.7.4.6). Catalysed by nucleoside-diphosphate kinase: ndk.

## Reaction sequence 3
(1) UMP <=> UDP. ATP + UMP <=> ADP + UDP (R00158, EC 2.7.4.22). Catalysed by uridylate kinase: pyrH (BN148_1274c).
(2) UDP <=> UTP. ATP + UDP <=> ADP + UTP (R00156, EC 2.7.4.6). Catalysed by nucleoside-diphosphate kinase: ndk.
(3) UTP => CTP. ATP + UTP + Ammonia <=> ADP + Orthophosphate + CTP (R00571, EC 6.3.4.2). Catalysed by CTP synthase: pyrG (BN148_0027). Alternatively: ATP + UTP + L-Glutamine + H2O <=> ADP + Orthophosphate + CTP + L-Glutamate (R00573, EC 6.3.4.2). Catalysed by CTP synthase: pyrG.
(4) CTP <=> CDP. ATP + CDP <=> ADP + CTP (R00570, EC 2.7.4.6). Catalysed by nucleoside-diphosphate kinase: ndk.

## Reaction sequence 4
(1) IMP => N6-(1,2-Dicarboxyethyl)-AMP. GTP + IMP + L-Aspartate <=> GDP + Orthophosphate + N6-(1,2-Dicarboxyethyl)-AMP (R01135, EC 6.3.4.4). Catalysed by adenylosuccinate synthase: purA (BN148_1498c).
(2) N6-(1,2-Dicarboxyethyl)-AMP => AMP. N6-(1,2-Dicarboxyethyl)-AMP <=> Fumarate + AMP (R01083, EC 4.3.2.2). Catalysed by adenylosuccinate lyase: purB (BN148_0023).
(3) AMP <=> ADP. ATP + AMP <=> 2 ADP (R00127, EC 2.7.4.3). Catalysed by adenylate kinase: adk (BN148_0639c).
(4) ADP <=> ATP. ATP + NDP <=> ADP + Nucleoside triphosphate (R00331, EC 2.7.4.6). Catalysed by nucleoside-diphosphate kinase: ndk.

## Reaction sequence 5 (genes listed for only part of it)
(1) UDP <=> dUDP. Reaction R02018 (nrdA, nrdF), as in step 7 of reaction sequence 1.
(2) dUDP <=> dUTP. Reaction R02331 (ndk), as in step 8 of reaction sequence 1.
(3) dUTP => dUMP. Reaction R02100. No gene is listed for this step.
(4) dUMP => dTMP. 5,10-Methylenetetrahydrofolate + dUMP + NADPH + H+ <=> Tetrahydrofolate + dTMP + NADP+ (R06613, EC 2.1.1.148). Catalysed by thymidylate synthase (FAD): thyX (BN148_0026c).
(5) dTMP => dTDP. ATP + dTMP <=> ADP + dTDP (R02094, EC 2.7.4.9). Catalysed by dTMP kinase: tmk (BN148_0766c).
(6) dTDP <=> dTTP. ATP + dTDP <=> ADP + dTTP (R02093, EC 2.7.4.6). Catalysed by nucleoside-diphosphate kinase: ndk.

## Reaction sequence 6 (genes listed for only part of it)
(1) AMP => IMP. Reaction R00181. No gene is listed for this step.
(2) IMP => Inosine. IMP + H2O <=> Inosine + Orthophosphate (R01126, EC 3.1.3.5). Catalysed by 5'/3'-nucleotidase: surE (BN148_0293).
(3) From the substrate of step 1: AMP => Adenosine. AMP + H2O <=> Adenosine + Orthophosphate (R00183, EC 3.1.3.5). Catalysed by 5'/3'-nucleotidase: surE.
(4) Adenosine => Inosine. Adenosine + H2O <=> Inosine + Ammonia (R01560, EC 3.5.4.4). Catalysed by purine-nucleoside/S-methyl-5'-thioadenosine phosphorylase / adenosine deaminase: BN148_1217c.
(5) Inosine <=> Hypoxanthine. Inosine + Orthophosphate <=> Hypoxanthine + alpha-D-Ribose 1-phosphate (R01863, EC 2.4.2.1). Catalysed by purine-nucleoside/S-methyl-5'-thioadenosine phosphorylase / adenosine deaminase: BN148_1217c.
(6) Hypoxanthine => Xanthine. Reaction R01768 or R01769. No gene is listed for this step.
(7) Xanthine => Urate. Reaction R02103 or R02107. No gene is listed for this step.

## Reaction sequence 7 (genes listed for only part of it)
(1) GMP => Guanosine. GMP + H2O <=> Guanosine + Orthophosphate (R01227, EC 3.1.3.5). Catalysed by 5'/3'-nucleotidase: surE.
(2) Guanosine <=> Guanine. Guanosine + Orthophosphate <=> Guanine + alpha-D-Ribose 1-phosphate (R02147, EC 2.4.2.1). Catalysed by purine-nucleoside/S-methyl-5'-thioadenosine phosphorylase / adenosine deaminase: BN148_1217c.
(3) Guanine => Xanthine. Reaction R01676. No gene is listed for this step.
(4) Xanthine => Urate. Reaction R02103 or R02107. No gene is listed for this step.

## Further reactions
* Adenine <=> AMP. AMP + Diphosphate <=> Adenine + 5-Phospho-alpha-D-ribose 1-diphosphate (R00190, EC 2.4.2.7). Catalysed by adenine phosphoribosyltransferase: apt (BN148_0927).
* dGMP => Deoxyguanosine. dGMP + H2O <=> Deoxyguanosine + Orthophosphate (R01968, EC 3.1.3.5). Catalysed by 5'/3'-nucleotidase: surE.
* Guanine => GMP. GMP + Diphosphate <=> Guanine + 5-Phospho-alpha-D-ribose 1-diphosphate (R01229, EC 2.4.2.22). Catalysed by xanthine phosphoribosyltransferase: BN148_1370.
* dGMP <=> dGDP. ATP + dGMP <=> ADP + dGDP (R02090, EC 2.7.4.8). Catalysed by guanylate kinase: gmk.
* Uracil => UMP. UMP + Diphosphate <=> Uracil + 5-Phospho-alpha-D-ribose 1-diphosphate (R00966, EC 2.4.2.9). Catalysed by uracil phosphoribosyltransferase: upp (BN148_1286c).
* UMP => Uridine. UMP + H2O <=> Uridine + Orthophosphate (R00963, EC 3.1.3.5). Catalysed by 5'/3'-nucleotidase: surE.
* CMP => Cytidine. CMP + H2O <=> Cytidine + Orthophosphate (R00511, EC 3.1.3.5). Catalysed by 5'/3'-nucleotidase: surE.
* dUMP => dUDP. ATP + dUMP <=> ADP + dUDP (R02098, EC 2.7.4.9). Catalysed by dTMP kinase: tmk.
* dUMP => Deoxyuridine. dUMP + H2O <=> Deoxyuridine + Orthophosphate (R02102, EC 3.1.3.5). Catalysed by 5'/3'-nucleotidase: surE.
* dCMP => Deoxycytidine. dCMP + H2O <=> Deoxycytidine + Orthophosphate (R01664, EC 3.1.3.5). Catalysed by 5'/3'-nucleotidase: surE.
* dCTP => dUTP. dCTP + H2O <=> dUTP + Ammonia (R02325, EC 3.5.4.13). Catalysed by dCTP deaminase: dcd (BN148_1292).
* dTMP => Thymidine. dTMP + H2O <=> Thymidine + Orthophosphate (R01569, EC 3.1.3.5). Catalysed by 5'/3'-nucleotidase: surE.
* dTTP => dTMP. dTTP + H2O <=> dTMP + Diphosphate (R11323, EC 3.6.1.-). Catalysed by nucleoside triphosphate pyrophosphatase: maf (BN148_0507).
* Adenosine <=> Adenine. Adenosine + Orthophosphate <=> Adenine + alpha-D-Ribose 1-phosphate (R01561, EC 2.4.2.1). Catalysed by purine-nucleoside/S-methyl-5'-thioadenosine phosphorylase / adenosine deaminase: BN148_1217c.
* Xanthine => Xanthosine 5'-phosphate. Xanthosine 5'-phosphate + Diphosphate <=> Xanthine + 5-Phospho-alpha-D-ribose 1-diphosphate (R02142, EC 2.4.2.22). Catalysed by xanthine phosphoribosyltransferase: BN148_1370.
* Xanthosine 5'-phosphate => Xanthosine. Xanthosine 5'-phosphate + H2O <=> Xanthosine + Orthophosphate (R02719, EC 3.1.3.5). Catalysed by 5'/3'-nucleotidase: surE.
* UTP => UMP. UTP + H2O <=> UMP + Diphosphate (R00662, EC 3.6.1.-). Catalysed by nucleoside triphosphate pyrophosphatase: maf.
* CTP => CMP. CTP + H2O <=> CMP + Diphosphate (R00515, EC 3.6.1.-). Catalysed by nucleoside triphosphate pyrophosphatase: maf.
* XTP => Xanthosine 5'-phosphate. XTP + H2O <=> Xanthosine 5'-phosphate + Diphosphate (R02720, EC 3.6.1.66). Catalysed by XTP/dITP diphosphohydrolase: BN148_1374c.
* dIDP <=> dITP. ATP + dIDP <=> ADP + dITP (R03530, EC 2.7.4.6). Catalysed by nucleoside-diphosphate kinase: ndk.
* dITP => 2'-Deoxyinosine 5'-phosphate. dITP + H2O <=> 2'-Deoxyinosine 5'-phosphate + Diphosphate (R03531, EC 3.6.1.66). Catalysed by XTP/dITP diphosphohydrolase: BN148_1374c.
* 2'-Deoxyinosine 5'-phosphate => Deoxyinosine. 2'-Deoxyinosine 5'-phosphate + H2O <=> Deoxyinosine + Orthophosphate (R12958, EC 3.1.3.5). Catalysed by 5'/3'-nucleotidase: surE.
* IDP <=> ITP. ATP + IDP <=> ADP + ITP (R00722, EC 2.7.4.6). Catalysed by nucleoside-diphosphate kinase: ndk.
* dAMP <=> dADP. ATP + dAMP <=> ADP + dADP (R01547, EC 2.7.4.3). Catalysed by adenylate kinase: adk.
* dAMP => Deoxyadenosine. dAMP + H2O <=> Deoxyadenosine + Orthophosphate (R02088, EC 3.1.3.5). Catalysed by 5'/3'-nucleotidase: surE.

This pathway is Nucleotide metabolism - Campylobacter jejuni subsp. jejuni NCTC 11168-BN148.
KEGG pathway cjb01232
Class: Pathway map

## Modules complete in this genome
* Adenine ribonucleotide biosynthesis, IMP => ADP,ATP (M00049)
* Guanine ribonucleotide biosynthesis, IMP => GDP,GTP (M00050)
* Pyrimidine ribonucleotide biosynthesis, UMP => UDP/UTP,CDP/CTP (M00052)
* Deoxyribonucleotide biosynthesis, ADP/GDP/CDP/UDP => dATP/dGTP/dCTP/dUTP (M00053)
